Path2Models BMID000000141941: Folate biosynthesis
Organism: Vibrio anguillarum (strain ATCC 68554 / 775)
26 reactions and 18 genes.
The model assigns no subsystems; reactions are grouped by the KEGG pathway of their KEGG reaction, so a group may be only a fragment of its pathway. Arrows are two-way because the pipeline did not curate directions.

1. dihydrofolate:NAD+ oxidoreductase, EC 1.5.1.3
   H(+) + NADH(2-) + folate <=> dihydrofolate(2-) + NAD(+)  (intracellular)
   Genes: VAA_01677

2. 5,6,7,8-tetrahydrofolate:NAD+ oxidoreductase, EC 1.5.1.3
   H(+) + NADH(2-) + dihydrofolate(2-) <=> (6S)-5,6,7,8-tetrahydrofolate + NAD(+)  (intracellular)
   Genes: VAA_01677

3. 5,6,7,8-tetrahydrofolate:NAD+ oxidoreductase, EC 1.5.1.3
   2 H(+) + 2 NADH(2-) + folate <=> (6S)-5,6,7,8-tetrahydrofolate + 2 NAD(+)  (intracellular)
   Genes: VAA_01677

4. 5,6,7,8-tetrahydrofolate:NADP+ oxidoreductase, EC 1.5.1.3
   H(+) + dihydrofolate(2-) + NADPH <=> NADP(+) + (6S)-5,6,7,8-tetrahydrofolate  (intracellular)
   Genes: VAA_01677

5. dihydrofolate:NADP+ oxidoreductase, EC 1.5.1.3
   H(+) + NADPH + folate <=> dihydrofolate(2-) + NADP(+)  (intracellular)
   Genes: VAA_01677

6. 7,8-dihydropteroate:L-glutamate ligase (ADP-forming), EC 6.3.2.12, 6.3.2.17
   H(+) + dihydrofolate(2-) + ADP + phosphate <=> ATP + L-glutamate + 7,8-dihydropteroate  (intracellular)
   Genes: VAA_02095

7. 2-amino-4-hydroxy-6-hydroxymethyl-7,8-dihydropteridine-diphosphate:4-aminobenzoate 2-amino-4-hydroxydihydropteridine-6-methenyltransferase, EC 2.5.1.15
   2-Amino-4-hydroxy-6-hydroxymethyl-7,8-dihydropteridine diphosphate + 4-aminobenzoate <=> diphosphate(3-) + 7,8-dihydropteroate  (intracellular)
   Genes: VAA_00799

8. 2-amino-4-hydroxy-6-hydroxymethyl-7,8-dihydropteridine:4-aminobenzoate 2-amino-4-hydroxydihydropteridine-6-methenyltransferase, EC 2.5.1.15
   H2O + 7,8-dihydropteroate <=> 4-aminobenzoate + 2-amino-6-(hydroxymethyl)-7,8-dihydropteridin-4-ol  (intracellular)
   Genes: VAA_00799

9. ATP:2-amino-4-hydroxy-6-hydroxymethyl-7,8-dihydropteridine 6'-pyrophosphotransferase, EC 2.7.6.3
   H(+) + 2-Amino-4-hydroxy-6-hydroxymethyl-7,8-dihydropteridine diphosphate + AMP <=> ATP + 2-amino-6-(hydroxymethyl)-7,8-dihydropteridin-4-ol  (intracellular)
   Genes: VAA_00687 or VAA_00752

10. 2-amino-4-hydroxy-6-(D-erythro-1,2,3-trihydroxypropyl)-7,8-dihydropteridine glycolaldehyde-lyase, EC 4.1.2.25
   7,8-dihydroneopterin <=> glycolaldehyde + 2-amino-6-(hydroxymethyl)-7,8-dihydropteridin-4-ol  (intracellular)
   Genes: VAA_00686

11. 4-amino-4-deoxychorismate pyruvate-lyase, EC 4.1.3.38
   H(+) + pyruvate + 4-aminobenzoate <=> 4-amino-4-deoxychorismate(1-)  (intracellular)
   Genes: VAA_03340

12. chorismate:L-glutamine aminotransferase, EC 2.6.1.85
   chorismate(2-) + L-glutamine zwitterion <=> 4-amino-4-deoxychorismate(1-) + L-glutamate  (intracellular)
   Genes: VAA_01429 or VAA_02646

13. Tetrahydrofolyl-[Glu](n):L-glutamate gamma-ligase (ADP-forming), EC 6.3.2.17
   Tetrahydrofolyl-[Glu](n) + ATP + L-glutamate <=> Tetrahydrofolyl-[Glu](n) + ADP + phosphate  (intracellular)
   Genes: VAA_02095

14. Tetrahydrofolate:L-glutamate gamma-ligase (ADP-forming), EC 6.3.2.17
   ATP + (6S)-5,6,7,8-tetrahydrofolate + L-glutamate <=> a tetrahydrofolate-glutamate + ADP + phosphate  (intracellular)
   Genes: VAA_02095

15. GTP 8,9-lyase (cyclic pyranopterin monophosphate-forming), EC 4.1.99.18
   H2O + GTP <=> diphosphate(3-) + cyclic pyranopterin monophosphate hydrate  (intracellular)
   Genes: VAA_02380 or VAA_02382

16. R09395
   cyclic pyranopterin monophosphate hydrate + 2 a sulfur acceptor <=> Molybdopterin  (intracellular)
   Genes: VAA_02378 or VAA_02379

17. 5,6,7,8-tetrahydrofolate:NADP+ oxidoreductase, EC 1.5.1.3
   2 H(+) + 2 NADPH + folate <=> 2 NADP(+) + (6S)-5,6,7,8-tetrahydrofolate  (intracellular)
   Genes: VAA_01677

18. 7-aminomethyl-7-carbaguanine:NADP+ oxidoreductase, EC 1.7.1.13
   3 H(+) + 7-cyano-7-deazaguanine + 2 NADPH <=> 7-ammoniomethyl-7-deazaguanine + 2 NADP(+)  (intracellular)
   Genes: VAA_01152

19. GTP 8,9-hydrolase, EC 3.5.4.16
   H(+) + H2O + GTP <=> Formamidopyrimidine nucleoside triphosphate  (intracellular)
   Genes: VAA_01627

20. formamidopyrimidine nucleoside triphosphate amidohydrolase, EC 3.5.4.16
   H2O + Formamidopyrimidine nucleoside triphosphate <=> 2 H(+) + formate + triaminopyrimidine triphosphate  (intracellular)
   Genes: VAA_01627

21. 2,5-Diaminopyrimidine nucleoside triphosphate mutase, EC 3.5.4.16
   H(+) + triaminopyrimidine triphosphate <=> 2,5-Diamino-6-(5'-triphosphoryl-3',4'-trihydroxy-2'-oxopentyl)- amino-4-oxopyrimidine  (intracellular)
   Genes: VAA_01627

22. 2-Amino-4-hydroxy-6-(erythro-1,2,3-trihydroxypropyl) dihydropteridine triphosphate hydrolase, EC 3.5.4.16
   H(+) + H2O + 7,8-dihydroneopterin 3'-triphosphate(4-) <=> 2,5-Diamino-6-(5'-triphosphoryl-3',4'-trihydroxy-2'-oxopentyl)- amino-4-oxopyrimidine  (intracellular)
   Genes: VAA_01627

23. 7-carboxy-7-carbaguanine:ammonia ligase (ADP-forming), EC 6.3.4.20
   H(+) + H2O + 7-cyano-7-deazaguanine + ADP + phosphate <=> NH4(+) + ATP + 7-carboxy-7-deazaguanine  (intracellular)
   Genes: VAA_02067

24. 6-carboxy-5,6,7,8-tetrahydropterin ammonia-lyase, EC 4.3.99.3
   H(+) + 6-carboxy-5,6,7,8-tetrahydropterin <=> NH4(+) + 7-carboxy-7-deazaguanine  (intracellular)
   Genes: VAA_02066

25. 2-amino-4-hydroxy-6-(erythro-1,2,3-trihydroxypropyl) dihydropteridine triphosphate lyase, EC 4.2.3.12
   H(+) + triphosphate(4-) + 6-pyruvoyl-5,6,7,8-tetrahydropterin <=> H(+) + 7,8-dihydroneopterin 3'-triphosphate(4-)  (intracellular)
   Genes: VAA_01423

26. 7,8-dihydroneopterin 3'-triphosphate acetaldehyde-lyase (6-carboxy-5,6,7,8-tetrahydropterin and triphosphate-forming), EC 4.1.2.50
   H(+) + H2O + 7,8-dihydroneopterin 3'-triphosphate(4-) <=> 2 H(+) + 6-carboxy-5,6,7,8-tetrahydropterin + triphosphate(4-) + acetaldehyde  (intracellular)
   Genes: VAA_01423

Genes: VAA_01677, VAA_01429, VAA_02646, VAA_03340, VAA_02095, VAA_00799, VAA_00687, VAA_00752, VAA_00686, VAA_01627, VAA_01423, VAA_02380, VAA_02382, VAA_02378, VAA_02379, VAA_02066, VAA_02067, VAA_01152